# Cardiolipin Biosynthesis CL(i-12:0/i-21:0/i-12:0/18:2(9Z,11Z)) (SMP0054079, PW054987)

Organism: Homo sapiens
Category: Disease

## Summary
Cardiolipin (CL) is an important component of the inner mitochondrial membrane where it constitutes about 20% of the total lipid composition. It is essential for the optimal function of numerous enzymes that are involved in mitochondrial energy metabolism. (Wikipedia) Cardiolipin biosynthesis occurs mainly in the mitochondria, but there also exists an alternative synthesis route for CDP-diacylglycerol that takes place in the endoplasmic reticulum. This second route may supplement this pathway. All membrane-localized enzymes are coloured dark green in the image. First, dihydroxyacetone phosphate (or glycerone phosphate) from glycolysis is used by the cytosolic enzyme glycerol-3-phosphate dehydrogenase [NAD(+)] to synthesize sn-glycerol 3-phosphate. Second, the mitochondrial outer membrane enzyme glycerol-3-phosphate acyltransferase esterifies an acyl-group to the sn-1 position of sn-glycerol 3-phosphate to form 1-acyl-sn-glycerol 3-phosphate (lysophosphatidic acid or LPA). Third, the enzyme 1-acyl-sn-glycerol-3-phosphate acyltransferase converts LPA into phosphatidic acid (PA or 1,2-diacyl-sn-glycerol 3-phosphate) by esterifying an acyl-group to the sn-2 position of the glycerol backbone. PA is then transferred to the inner mitochondrial membrane to continue cardiolipin synthesis. Fourth, magnesium-dependent phosphatidate cytidylyltransferase catalyzes the conversion of PA into CDP-diacylglycerol. Fifth, CDP-diacylglycerol--glycerol-3-phosphate 3-phosphatidyltransferase synthesizes phosphatidylglycerophosphate (PGP). Sixth, phosphatidylglycerophosphatase and protein-tyrosine phosphatase dephosphorylates PGP to form phosphatidylglycerol (PG). Last, cardiolipin synthase catalyzes the synthesis of cardiolipin by transferring a phosphatidyl group from a second CDP-diacylglycerol to PG. It requires a divalent metal cation cofactor. Newly synthesized cardiolipins undergo remodeling, a process carried out by the enzyme tafazzin. A mutated tafazzin gene disrupts this post-synthetic remodeling and causes Barth syndrome (BTHS), an X-linked human disease (PMID: 16973164). BTHS patients seem to lack acyl specificity and consequently, many potential cardiolipin species can exist (PMID: 16226238).

## Reactions
1. NADH + Dihydroxyacetone phosphate + Hydrogen Ion => NAD + Glycerol 3-phosphate; catalysed by Glycerol-3-phosphate dehydrogenase [NAD(+)], cytoplasmic (GPD1)
2. Isododecanoyl-CoA + Glycerol 3-phosphate => Coenzyme A + LPA(i-12:0/0:0); catalysed by Glycerol-3-phosphate acyltransferase 1, mitochondrial (GPAM)
3. LPA(i-12:0/0:0) + Isoheneicosanoyl-CoA => Coenzyme A + PA(i-12:0/i-21:0); catalysed by 1-acyl-sn-glycerol-3-phosphate acyltransferase epsilon (AGPAT5)
4. Cytidine triphosphate + PA(i-12:0/i-21:0) => CDP-DG(i-12:0/i-21:0) + Pyrophosphate; catalysed by Phosphatidate cytidylyltransferase 2 (CDS2); EC 2.7.7.41
5. CDP-DG(i-12:0/i-21:0) + Glycerol 3-phosphate => Cytidine monophosphate + PGP(i-12:0/i-21:0); catalysed by CDP-diacylglycerol--glycerol-3-phosphate 3-phosphatidyltransferase, mitochondrial (PGS1); EC 2.7.8.5
6. Water + PGP(i-12:0/i-21:0) => Phosphate + PG(i-12:0/i-21:0); catalysed by Phosphatidylglycerophosphatase and protein-tyrosine phosphatase 1 (PTPMT1)
7. CDP-DG(i-12:0/18:2(9Z,11Z)) + PG(i-12:0/i-21:0) => Cytidine monophosphate + CL(i-12:0/i-21:0/i-12:0/18:2(9Z,11Z)); catalysed by Cardiolipin synthase (CRLS1)

## Linked pathways
Glycolysis via Dihydroxyacetone phosphate

## Proteins
Phosphatidate cytidylyltransferase 2 (CDS2, O95674); Cardiolipin synthase (CRLS1, Q9UJA2); CDP-diacylglycerol--glycerol-3-phosphate 3-phosphatidyltransferase, mitochondrial (PGS1, Q32NB8); Glycerol-3-phosphate acyltransferase 1, mitochondrial (GPAM, Q9HCL2); Glycerol-3-phosphate dehydrogenase [NAD(+)], cytoplasmic (GPD1, P21695); Phosphatidylglycerophosphatase and protein-tyrosine phosphatase 1 (PTPMT1, Q8WUK0); 1-acyl-sn-glycerol-3-phosphate acyltransferase epsilon (AGPAT5, Q9NUQ2)

## Metabolites
CDP-DG(i-12:0/18:2(9Z,11Z)); CDP-DG(i-12:0/i-21:0); CL(i-12:0/i-21:0/i-12:0/18:2(9Z,11Z)); Coenzyme A; Cytidine monophosphate; Cytidine triphosphate; Dihydroxyacetone phosphate; Glycerol 3-phosphate; Hydrogen Ion; Isododecanoyl-CoA; Isoheneicosanoyl-CoA; LPA(i-12:0/0:0); NAD; NADH; PA(i-12:0/i-21:0); PG(i-12:0/i-21:0); PGP(i-12:0/i-21:0); Phosphate; Pyrophosphate; Water

## References
PMID 16678169, PMID 21173190, PMID 22409430, PMID 18238778, PMID 16460752, PMID 24549054, PMID 7772607, PMID 14702039, PMID 17974005